gapfilled (petemeng/metagenomics-best-practices): genome-scale metabolic model of an organism or community that the file does not name
File gapfilled.xml.gz in the GitHub repository petemeng/metagenomics-best-practices.

The model has 438 reactions, 377 metabolites and 28 genes. Metabolites by compartment: cytosol 263, extracellular space 85, periplasm 29.
The model file names no subsystems; reactions are grouped by the subsystem or pathway that their identifiers have in BiGG, VMH, KEGG or MetaCyc, so a group may be only a fragment of its pathway.

Subsystems (reactions, genes):
- Reactions with no subsystem: 89, 2
- Transport: 36, 3
- Cofactor and Prosthetic Group Biosynthesis: 29, 1
- Lipid & Cell Wall Metabolism: 28, 0
- Nucleotide Salvage Pathway: 25, 7
- Transport, extracellular: 19, 2
- Transport, Outer Membrane: 14, 0
- Alternate Carbon and Nitrogen source, Dipeptide Metabolism: 13, 1
- Transport, ABC system: 12, 0
- Transport, Inner Membrane: 11, 1
- Transport, Outer Membrane Porin: 10, 0
- Pyruvate metabolism: 7, 5
- Alternate Carbon Metabolism: 7, 1
- Inorganic Ion Transport and Metabolism: 6, 1
- Pentose phosphate pathway: 6, 0
- Purine and Pyrimidine Biosynthesis: 6, 2
- Amino Acid Metabolism: 5, 0
- Cysteine Metabolism: 5, 3
- Methionine Metabolism: 5, 0
- Arginine and proline metabolism: 5, 1
- Oxidative Phosphorylation: 5, 1
- Sterol Biosynthesis: 5, 0
- Folate Metabolism: 5, 0
- Valine, leucine, and isoleucine metabolism: 4, 1
- Cofactor and Prosthetic Group Metabolism: 4, 0
- Transport of unknown mechanism: 4, 0
- Vitamins and Cofactor Biosynthesis: 4, 0
- Aromatic Compound degradation: 3, 0
- Glycolysis / Gluconeogenesis: 3, 0
- Sulfur metabolism: 3, 0
- Alanine and Aspartate Metabolism: 2, 1
- ATP-driven transport: 2, 0
- Secondary transporters: 2, 1
- Purine metabolism: 2, 1
- Pyrimidine metabolism: 2, 1
- Nucleotide Metabolism: 2, 0
- Oxidoreduction of electron transfer metabolites: 2, 0
- Iron uptake and metabolism: 2, 0
- Cholesterol metabolism: 2, 0
- Glutamate metabolism: 2, 1
- Redox Metabolism: 2, 0
- Tyrosine, Tryptophan, and Phenylalanine Metabolism: 2, 1
- Purine metabolism (De novo): 2, 0
- Membrane Lipid Metabolism: 1, 0
- Glycine and Serine Metabolism: 1, 0
- Cell Envelope Biosynthesis: 1, 0
- Butanoate metabolism: 1, 0
- Stickland Reaction: 1, 1
- Amino acids and related molecules: 1, 0
- Murein Recycling: 1, 1
- Methylglyoxal Metabolism: 1, 0
- Terpenoid backbone biosynthesis: 1, 0
- Lipid Metabolism: 1, 0
- Nucleotides and nucleic acids: 1, 0
- Other: 1, 0
- Vitamin B6 metabolism: 1, 0
- Anaplerotic Reactions: 1, 1
- Translation: 1, 0
- Nucleotides: 1, 1
- Folate biosynthesis: 1, 0
- Thiamine metabolism: 1, 0
- Aminosugar metabolism: 1, 0
- Channel-type facilitator: 1, 0
- Biomass and maintenance functions: 1, 0
- Citric Acid Cycle: 1, 0
- Starch and sucrose metabolism: 1, 0
- Carbohydrates and related molecules: 1, 0
- Exchange and demand reactions: 1, 0
- Coenzymes and prosthetic groups: 1, 0
- Cell Wall/Membrane/Envelope Metabolism: 1, 0
- Inositol phosphate metabolism: 1, 0
- Nicotinate and nicotinamide metabolism: 1, 0
- Photorespiration/Glyoxylate Degredation: 1, 0
- Vitamin B12 and protoheme metabolism: 1, 0
- Aromatic Compounds Degradation, Homogentisate pathway: 1, 0
- Phosphate and sulfur: 1, 0
- Threonine and Lysine Metabolism: 1, 0

Biomass reaction Biomass reaction: 0.000223 10-Formyltetrahydrofolate + 0.025 2-O-(3'-hydroxy)phytanyl-3-O-phytanyl-sn-glycero-l-phosphoethanolamine + 0.025 2-O-(3'-hydroxy)phytanyl-3-O-phytanyl-sn-glycerol-1-phospho-3'-sn-glycerol + 0.025 2-O-(3'-hydroxyl)phytanyl-3-O-phytanyl-sn-glycero-1-phospho-myo-inositol + 0.025 2-O-(3'-hydroxy)phytanyl-3-O-phytanyl-sn-glycero-l-phosphoserine + 0.513689 L-Alanine + 0.000223 S-Adenosyl-L-methionine + 0.295792 L-Arginine + 0.241055 L-Asparagine + 0.241055 L-Aspartate + 54.1248 ATP + 0.005205 Calcium + 0.005205 Chloride + 0.000576 Coenzyme A + 0.0001 Co2+ + 0.133508 CTP + 0.000709 Copper + 0.09158 L-Cysteine + 0.026166 DATP + 0.027017 DCTP + 0.027017 DGTP + 0.025 2,3-O-phytanyl-sn-glycero-1-phosphoethanolamine + 0.025 2,3-di-O-phytanyl-sn-glycerol-1-phospho-3'-sn-glycerol + 0.025 2,3-O-phytanyl-sn-glycero-1-phospho-myo-inositol + 0.025 2,3-O-phytanyl-sn-glycero-1-phosphoserine + 0.026166 DTTP + 0.000223 Flavin adenine dinucleotide oxidized + 0.006715 Fe2+ + 0.007808 Iron (Fe3+) + 0.025 Glucosaminyl archaetidyl-myo-inositol + 0.26316 L-Glutamine + 0.26316 L-Glutamate + 0.612638 Glycine + 0.215096 GTP + 48.6015 H2O + 0.094738 L-Histidine + 0.290529 L-Isoleucine + 0.195193 Potassium + 0.450531 L-Leucine + 0.343161 L-Lysine + 0.153686 L-Methionine + 0.008675 Magnesium + 0.000223 5,10-Methylenetetrahydrofolate + 0.000691 Manganese + 0.0001 Menaquinol 8 + 0.001831 Nicotinamide adenine dinucleotide + 0.000447 Nicotinamide adenine dinucleotide phosphate + 0.185265 L-Phenylalanine + 0.221055 L-Proline + 0.000223 Pyridoxal 5'-phosphate + 0.000223 Riboflavin + 0.215792 L-Serine + 0.004338 Sulfate + 0.000223 5,6,7,8-Tetrahydrofolate + 0.000223 Thiamine diphosphate + 0.253687 L-Threonine + 0.056843 L-Tryptophan + 0.137896 L-Tyrosine + 0.144104 UTP + 0.423162 L-Valine + 0.000341 Zinc => 53.95 ADP + 53.95 H+ + 53.9457 Phosphate + 0.773903 Diphosphate